A KEGG organism pathway
Organism: Mycolicibacterium thermoresistibile (Prokaryotes > Bacteria > Actinomycetota > Mycolicibacterium) (part 5 of 9)
Derived from the reference map by orthology, which does not show that the pathway is active here.

[Reaction sequence 60 (genes listed for only part of it)]
1) Phosphoenolpyruvate + D-Erythrose 4-phosphate <=> 2-Dehydro-3-deoxy-D-arabino-heptonate 7-phosphate. Phosphoenolpyruvate + D-Erythrose 4-phosphate + H2O <=> 2-Dehydro-3-deoxy-D-arabino-heptonate 7-phosphate + Orthophosphate (R01826, EC 2.5.1.54). Catalysed by 3-deoxy-7-phosphoheptulonate synthase: aroG_1 (4412656_01042), aroG_2 (4412656_01866).
2) 2-Dehydro-3-deoxy-D-arabino-heptonate 7-phosphate <=> 3-Dehydroquinate. 2-Dehydro-3-deoxy-D-arabino-heptonate 7-phosphate <=> 3-Dehydroquinate + Orthophosphate (R03083, EC 4.2.3.4). Catalysed by 3-dehydroquinate synthase: aroB (4412656_02597).
3) 3-Dehydroquinate <=> 3-Dehydroshikimate. 3-Dehydroquinate <=> 3-Dehydroshikimate + H2O (R03084, EC 4.2.1.10). Catalysed by 3-dehydroquinate dehydratase II: aroQ (4412656_02596).
4) 3-Dehydroshikimate <=> Shikimate. Reaction R02413. No gene is listed for this step.
5) Shikimate <=> Shikimate 3-phosphate. ATP + Shikimate <=> ADP + Shikimate 3-phosphate (R02412, EC 2.7.1.71). Catalysed by shikimate kinase: aroK (4412656_02598).
6) Shikimate 3-phosphate <=> 5-O-(1-Carboxyvinyl)-3-phosphoshikimate. Phosphoenolpyruvate + Shikimate 3-phosphate <=> Orthophosphate + 5-O-(1-Carboxyvinyl)-3-phosphoshikimate (R03460, EC 2.5.1.19). Catalysed by 3-phosphoshikimate 1-carboxyvinyltransferase: aroA (4412656_01219).
7) 5-O-(1-Carboxyvinyl)-3-phosphoshikimate <=> Chorismate. 5-O-(1-Carboxyvinyl)-3-phosphoshikimate <=> Chorismate + Orthophosphate (R01714, EC 4.2.3.5). Catalysed by chorismate synthase: aroC (4412656_02599).

[Reaction sequence 61]
1) Chorismate <=> Anthranilate. Chorismate + Ammonia <=> Anthranilate + Pyruvate + H2O (R00985, EC 4.1.3.27). Catalysed by anthranilate synthase component I: trpE (4412656_02034). Alternatively: Chorismate + L-Glutamine <=> Anthranilate + Pyruvate + L-Glutamate (R00986, EC 4.1.3.27). Catalysed by anthranilate synthase component I: trpE.
2) Anthranilate <=> N-(5-Phospho-D-ribosyl)anthranilate. N-(5-Phospho-D-ribosyl)anthranilate + Diphosphate <=> Anthranilate + 5-Phospho-alpha-D-ribose 1-diphosphate (R01073, EC 2.4.2.18). Catalysed by anthranilate phosphoribosyltransferase: trpD (4412656_01851).
3) N-(5-Phospho-D-ribosyl)anthranilate <=> 1-(2-Carboxyphenylamino)-1-deoxy-D-ribulose 5-phosphate (R03509, EC 5.3.1.24). Catalysed by phosphoribosyl isomerase A: hisA.
4) 1-(2-Carboxyphenylamino)-1-deoxy-D-ribulose 5-phosphate <=> Indoleglycerol phosphate. 1-(2-Carboxyphenylamino)-1-deoxy-D-ribulose 5-phosphate <=> Indoleglycerol phosphate + CO2 + H2O (R03508, EC 4.1.1.48). Catalysed by indole-3-glycerol phosphate synthase: trpC (4412656_02036).
5) Indoleglycerol phosphate <=> L-Tryptophan. L-Serine + Indoleglycerol phosphate <=> L-Tryptophan + D-Glyceraldehyde 3-phosphate + H2O (R02722, EC 4.2.1.20). Catalysed by tryptophan synthase alpha chain: trpA (4412656_02038); tryptophan synthase beta chain: trpB_1 (4412656_02037); tryptophan synthase beta chain: trpB_2 (4412656_02396).

[Reaction sequence 62]
1) 5-Amino-6-(1-D-ribitylamino)uracil <=> 5-Amino-5-(4-hydroxybenzyl)-6-(D-ribitylimino)-5,6-dihydrouracil. 5-Amino-6-(1-D-ribitylamino)uracil + L-Tyrosine + S-Adenosyl-L-methionine <=> 5-Amino-5-(4-hydroxybenzyl)-6-(D-ribitylimino)-5,6-dihydrouracil + Iminoglycine + L-Methionine + 5'-Deoxyadenosine (R12161, EC 2.5.1.147). Catalysed by FO synthase: 4412656_03414.
2) 5-Amino-5-(4-hydroxybenzyl)-6-(D-ribitylimino)-5,6-dihydrouracil <=> 7,8-Didemethyl-8-hydroxy-5-deazariboflavin. 5-Amino-5-(4-hydroxybenzyl)-6-(D-ribitylimino)-5,6-dihydrouracil + S-Adenosyl-L-methionine <=> 7,8-Didemethyl-8-hydroxy-5-deazariboflavin + Ammonia + L-Methionine + 5'-Deoxyadenosine (R12162, EC 4.3.1.32). Catalysed by FO synthase: 4412656_03414.
3) New starting compound: (2S)-2-Phospholactate <=> (2S)-Lactyl-2-diphospho-5'-guanosine. (2S)-2-Phospholactate + GTP <=> (2S)-Lactyl-2-diphospho-5'-guanosine + Diphosphate (R09397, EC 2.7.7.68). Catalysed by 2-phospho-L-lactate/phosphoenolpyruvate guanylyltransferase: cofC (4412656_01564).
4) (2S)-Lactyl-2-diphospho-5'-guanosine + 7,8-Didemethyl-8-hydroxy-5-deazariboflavin <=> Coenzyme F420-0. 7,8-Didemethyl-8-hydroxy-5-deazariboflavin + (2S)-Lactyl-2-diphospho-5'-guanosine <=> Coenzyme F420-0 + GMP (R09398, EC 2.7.8.28). Catalysed by LPPG:FO 2-phospho-L-lactate transferase: cofD (4412656_01187).
5) Coenzyme F420-0 <=> Coenzyme F420-1. Coenzyme F420-0 + GTP + L-Glutamate <=> Coenzyme F420-1 + GDP + Orthophosphate (R09399, EC 6.3.2.31). Catalysed by dehydro coenzyme F420 reductase / coenzyme F420-0:L-glutamate ligase / coenzyme F420-1:gamma-L-glutamate ligase: 4412656_01186.
6) Coenzyme F420-1 <=> Coenzyme F420. Coenzyme F420-1 + GTP + L-Glutamate <=> Coenzyme F420 + GDP + Orthophosphate (R09400, EC 6.3.2.34). Catalysed by dehydro coenzyme F420 reductase / coenzyme F420-0:L-glutamate ligase / coenzyme F420-1:gamma-L-glutamate ligase: 4412656_01186.

[Reaction sequence 63 (genes listed for only part of it)]
1) Oxaloacetate + Propanoyl-CoA <=> 2-Methylcitrate. Reaction R00931. No gene is listed for this step.
2) 2-Methylcitrate <=> 2-Methyl-trans-aconitate. Reaction R11263. No gene is listed for this step.
3) 2-Methyl-trans-aconitate <=> (Z)-But-2-ene-1,2,3-tricarboxylate. Reaction R11264. No gene is listed for this step.
* Alternative to steps 2-3: 2-Methylcitrate <=> (Z)-But-2-ene-1,2,3-tricarboxylate. 2-Methylcitrate <=> (Z)-But-2-ene-1,2,3-tricarboxylate + H2O (R04424, EC 4.2.1.79). Catalysed by 2-methylcitrate dehydratase: prpD (4412656_00838).
4) (Z)-But-2-ene-1,2,3-tricarboxylate <=> (2S,3R)-3-Hydroxybutane-1,2,3-tricarboxylate. (2S,3R)-3-Hydroxybutane-1,2,3-tricarboxylate <=> (Z)-But-2-ene-1,2,3-tricarboxylate + H2O (R04425, EC 4.2.1.99). Catalysed by aconitate hydratase A / 2-methylisocitrate dehydratase: acnA.
5) (2S,3R)-3-Hydroxybutane-1,2,3-tricarboxylate <=> Succinate. (2S,3R)-3-Hydroxybutane-1,2,3-tricarboxylate <=> Pyruvate + Succinate (R00409, EC 4.1.3.30). Catalysed by isocitrate/methylisocitrate lyase: aceA (4412656_00565), icl (4412656_02358).
6) Succinate <=> Fumarate. Reaction R02164 (sdhA_1, sdhA_2, frdB, sdhB, 4412656_01112, 4412656_01111), as in step 8 of reaction sequence 3.
7) Fumarate <=> (S)-Malate. Reaction R01082 (fumC), as in step 9 of reaction sequence 3.
8) (S)-Malate <=> Oxaloacetate. Reaction R00361 (mqo), as in step 10 of reaction sequence 3.

[Reaction sequence 64 (genes listed for only part of it)]
1) Acetyl-CoA + Oxaloacetate <=> Citrate. Reaction R00351 (gltA2, citA), as in step 1 of reaction sequence 3.
2) Citrate <=> cis-Aconitate. Reaction R01325 (acnA), as in step 2 of reaction sequence 3.
3) cis-Aconitate <=> Isocitrate. Reaction R01900 (acnA), as in step 2 of reaction sequence 3.
4) Isocitrate <=> Glyoxylate. Isocitrate <=> Succinate + Glyoxylate (R00479, EC 4.1.3.1). Catalysed by isocitrate/methylisocitrate lyase: aceA, icl.
5) Acetyl-CoA + Glyoxylate <=> (S)-Malate. (S)-Malate + CoA <=> Acetyl-CoA + H2O + Glyoxylate (R00472, EC 2.3.3.9). Catalysed by malate synthase: glcB (4412656_02251).
6) (S)-Malate <=> Oxaloacetate. Reaction R00342. No gene is listed for this step.

[Reaction sequence 65 (genes listed for only part of it)]
1) D-Glucose 1-phosphate <=> ADP-glucose. Reaction R00948 (glgC_2), as in step 3 of reaction sequence 38.
2) ADP-glucose <=> Amylose. Reaction R02421. No gene is listed for this step.
3) Amylose <=> Starch. Reaction R02110 (glgB, 4412656_01509), as in step 5 of reaction sequence 38.
4) Starch <=> Maltodextrin. Starch + n H2O <=> (n+1) Maltodextrin (R11261, EC 3.2.1.68). Catalysed by isoamylase: glgX_1 (4412656_02009), glgX_2 (4412656_04501).
5) Maltodextrin <=> 1-alpha-D-[(1->4)-alpha-D-Glucosyl](n-1)-alpha-D-glucopyranoside (R01824, EC 5.4.99.15). Catalysed by (1->4)-alpha-D-glucan 1-alpha-D-glucosylmutase: treY (4412656_02008).
6) 1-alpha-D-[(1->4)-alpha-D-Glucosyl](n-1)-alpha-D-glucopyranoside <=> alpha,alpha-Trehalose. 1-alpha-D-[(1->4)-alpha-D-Glucosyl](n-1)-alpha-D-glucopyranoside + H2O <=> alpha,alpha-Trehalose + Maltodextrin (R11256, EC 3.2.1.141). Catalysed by maltooligosyltrehalose trehalohydrolase: treZ (4412656_02007).

[Reaction sequence 66 (genes listed for only part of it)]
1) Ammonia <=> L-Glutamine. ATP + L-Glutamate + Ammonia <=> ADP + Orthophosphate + L-Glutamine (R00253, EC 6.3.1.2). Catalysed by glutamine synthetase: glnA_1 (4412656_01811), glnA_2 (4412656_01817).
2) L-Glutamine <=> Carbamoyl phosphate. 2 ATP + L-Glutamine + HCO3- + H2O <=> 2 ADP + Orthophosphate + L-Glutamate + Carbamoyl phosphate (R00575, EC 6.3.5.5). Catalysed by carbamoyl-phosphate synthase large subunit: carB (4412656_02578); carbamoyl-phosphate synthase small subunit: carA (4412656_02579).
3) Carbamoyl phosphate <=> L-Citrulline. Reaction R01398 (argF), as in step 1 of reaction sequence 46.
4) L-Citrulline <=> N-(L-Arginino)succinate. Reaction R01954 (argG), as in step 2 of reaction sequence 46.
5) N-(L-Arginino)succinate <=> L-Arginine. Reaction R01086 (argH), as in step 3 of reaction sequence 46.
6) L-Arginine <=> CO2 + Ammonia. Reaction R13308. No gene is listed for this step.

[Reaction sequence 67 (genes listed for only part of it)]
1) Acetyl-CoA <=> Acetoacetyl-CoA. Reaction R00238 (fadI, 4412656_00401, 4412656_00403, thlA_1, phbA, 4412656_02282, pcaF_1, thlA_2, 4412656_03154, pcaF_2, pcaF_3, pcaF_4, 4412656_03500, thlA_3, 4412656_03772, fadA_4, 4412656_04040, paaJ, fadA_2, fadA6_2, fadA_3, fadA5, pcaF_5), as in step 28 of reaction sequence 2.
2) Acetoacetyl-CoA + Acetyl-CoA <=> (S)-3-Hydroxy-3-methylglutaryl-CoA. (S)-3-Hydroxy-3-methylglutaryl-CoA + CoA <=> Acetyl-CoA + H2O + Acetoacetyl-CoA (R01978, EC 2.3.3.10). Catalysed by hydroxymethylglutaryl-CoA synthase: 4412656_00402.
3) (S)-3-Hydroxy-3-methylglutaryl-CoA <=> Acetoacetate + Acetyl-CoA. Reaction R01360 (yngG_1, yngG_2), as in step 8 of reaction sequence 58.
4) Acetoacetate <=> (R)-3-Hydroxybutanoate. (R)-3-Hydroxybutanoate + NAD+ <=> Acetoacetate + NADH + H+ (R01361, EC 1.1.1.30). Catalysed by 3-hydroxybutyrate dehydrogenase: bdhA_4 (4412656_04089).
5) From the product of step 3: Acetoacetate <=> Acetone. Reaction R01366. No gene is listed for this step.

[Reaction sequence 68 (genes listed for only part of it)]
1) GTP <=> (8S)-3',8-Cyclo-7,8-dihydroguanosine 5'-triphosphate. GTP + S-Adenosyl-L-methionine + Reduced acceptor <=> (8S)-3',8-Cyclo-7,8-dihydroguanosine 5'-triphosphate + 5'-Deoxyadenosine + L-Methionine + Acceptor (R09394, EC 4.1.99.22). Catalysed by GTP 3',8-cyclase: moaA_2 (4412656_03878).
2) (8S)-3',8-Cyclo-7,8-dihydroguanosine 5'-triphosphate <=> Precursor Z. (8S)-3',8-Cyclo-7,8-dihydroguanosine 5'-triphosphate + H2O <=> Precursor Z + Diphosphate (R11372, EC 4.6.1.17). Catalysed by cyclic pyranopterin monophosphate synthase: moaC (4412656_03884).
3) Precursor Z <=> Molybdopterin. Precursor Z + 2 Thiocarboxy-[sulfur-carrier protein] <=> Molybdopterin + 2 Sulfur-carrier protein (R09395, EC 2.8.1.12). Catalysed by molybdopterin synthase catalytic subunit: moaE2 (4412656_03882).
4) Molybdopterin <=> Adenylated molybdopterin. Reaction R09726. No gene is listed for this step.
5) Adenylated molybdopterin <=> Molybdoenzyme molybdenum cofactor. Adenylated molybdopterin + Molybdate <=> Molybdoenzyme molybdenum cofactor + AMP + H2O (R09735, EC 2.10.1.1). Catalysed by molybdopterin molybdotransferase: moeA_1 (4412656_00529), moeA_2 (4412656_03677).

[Reaction sequence 69 (genes listed for only part of it)]
1) AMP <=> IMP. Reaction R00181. No gene is listed for this step.
2) IMP <=> Inosine. IMP + H2O <=> Inosine + Orthophosphate (R01126, EC 3.1.3.5). Catalysed by 5'/3'-nucleotidase: surE (4412656_04663).
3) From the substrate of step 1: AMP <=> Adenosine. AMP + H2O <=> Adenosine + Orthophosphate (R00183, EC 3.1.3.5). Catalysed by 5'/3'-nucleotidase: surE.
4) Adenosine <=> Inosine. Adenosine + H2O <=> Inosine + Ammonia (R01560, EC 3.5.4.4). Catalysed by adenosine deaminase: add (4412656_01117); purine-nucleoside/S-methyl-5'-thioadenosine phosphorylase / adenosine deaminase: yfiH (4412656_01888).
5) Inosine <=> Hypoxanthine. Inosine + Orthophosphate <=> Hypoxanthine + alpha-D-Ribose 1-phosphate (R01863, EC 2.4.2.1). Catalysed by purine-nucleoside phosphorylase: punA (4412656_01128); purine-nucleoside/S-methyl-5'-thioadenosine phosphorylase / adenosine deaminase: yfiH.
6) Hypoxanthine <=> Xanthine. Reaction R01768 or R01769. No gene is listed for this step.
7) Xanthine <=> Urate. Reaction R02103 or R02107. No gene is listed for this step.

[Reaction sequence 70]
1) Chorismate <=> Prephenate (R01715, EC 5.4.99.5). Catalysed by chorismate mutase: 4412656_03781.
2) Prephenate <=> Phenylpyruvate. Prephenate <=> Phenylpyruvate + H2O + CO2 (R01373, EC 4.2.1.51). Catalysed by prephenate dehydratase: pheA (4412656_04424).
3) Phenylpyruvate <=> L-Phenylalanine. L-Phenylalanine + 2-Oxoglutarate <=> Phenylpyruvate + L-Glutamate (R00694, EC 2.6.1.9). Catalysed by histidinol-phosphate aminotransferase: hisC, pat_1, pat_2.

[Reaction sequence 71]
1) Chorismate <=> Prephenate. Reaction R01715 (4412656_03781), as in step 1 of reaction sequence 70.
2) Prephenate <=> 3-(4-Hydroxyphenyl)pyruvate. Prephenate + NAD+ <=> 3-(4-Hydroxyphenyl)pyruvate + CO2 + NADH + H+ (R01728, EC 1.3.1.12). Catalysed by prephenate dehydrogenase: tyrC (4412656_04348).
3) 3-(4-Hydroxyphenyl)pyruvate <=> L-Tyrosine. L-Tyrosine + 2-Oxoglutarate <=> 3-(4-Hydroxyphenyl)pyruvate + L-Glutamate (R00734, EC 2.6.1.9). Catalysed by histidinol-phosphate aminotransferase: hisC, pat_1, pat_2.

[Reaction sequence 72 (genes listed for only part of it)]
1) L-Glutamate <=> 4-Aminobutanoate. L-Glutamate <=> 4-Aminobutanoate + CO2 (R00261, EC 4.1.1.15). Catalysed by glutamate decarboxylase: gadA.
2) 4-Aminobutanoate <=> Succinate semialdehyde. Reaction R01648 or R10178. No gene is listed for this step.
3) Succinate semialdehyde <=> Succinate. Succinate semialdehyde + NAD+ + H2O <=> Succinate + NADH + H+ (R00713, EC 1.2.1.16). Catalysed by succinate-semialdehyde dehydrogenase / glutarate-semialdehyde dehydrogenase: gabD_1 (4412656_03714), gabD_2 (4412656_03783). Alternatively: Succinate semialdehyde + NADP+ + H2O <=> Succinate + NADPH + H+ (R00714, EC 1.2.1.16, 1.2.1.79). Catalysed by succinate-semialdehyde dehydrogenase / glutarate-semialdehyde dehydrogenase: gabD_1, gabD_2.

[Reaction sequence 73 (genes listed for only part of it)]
1) L-Methionine <=> S-Adenosyl-L-methionine. Orthophosphate + Diphosphate + S-Adenosyl-L-methionine <=> ATP + L-Methionine + H2O (R00177, EC 2.5.1.6). Catalysed by S-adenosylmethionine synthetase: metK (4412656_02571).
2) S-Adenosyl-L-methionine <=> S-Adenosyl-L-homocysteine. Reaction R04858. No gene is listed for this step.
3) S-Adenosyl-L-homocysteine <=> L-Homocysteine. S-Adenosyl-L-homocysteine + H2O <=> Adenosine + L-Homocysteine (R00192, EC 3.13.2.1). Catalysed by adenosylhomocysteinase: ahcY (4412656_01199).
4) L-Serine + L-Homocysteine <=> L-Cystathionine. Reaction R01290 (cbs), as in step 1 of reaction sequence 49.

[Reaction sequence 74 (genes listed for only part of it)]
1) Tetrahydrofolate <=> 5,10-Methylenetetrahydrofolate. 5,10-Methylenetetrahydrofolate + Glycine + H2O <=> Tetrahydrofolate + L-Serine (R00945, EC 2.1.2.1). Catalysed by glycine hydroxymethyltransferase: glyA (4412656_03567).
2) 5,10-Methylenetetrahydrofolate <=> 5,10-Methenyltetrahydrofolate. 5,10-Methylenetetrahydrofolate + NADP+ <=> 5,10-Methenyltetrahydrofolate + NADPH (R01220, EC 1.5.1.5). Catalysed by methylenetetrahydrofolate dehydrogenase (NADP+) / methenyltetrahydrofolate cyclohydrolase: folD (4412656_01091).
3) 5,10-Methenyltetrahydrofolate <=> 10-Formyltetrahydrofolate. 5,10-Methenyltetrahydrofolate + H2O <=> 10-Formyltetrahydrofolate + H+ (R01655, EC 3.5.4.9). Catalysed by methylenetetrahydrofolate dehydrogenase (NADP+) / methenyltetrahydrofolate cyclohydrolase: folD.
4) 10-Formyltetrahydrofolate <=> Tetrahydrofolate. Reaction R00943. No gene is listed for this step.

[Reaction sequence 75 (genes listed for only part of it)]
1) Pyruvate <=> (R)-2-Methylmalate. Reaction R07399. No gene is listed for this step.
2) (R)-2-Methylmalate <=> 2-Methylmaleate. (R)-2-Methylmalate <=> 2-Methylmaleate + H2O (R03896, EC 4.2.1.35). Catalysed by 3-isopropylmalate/(R)-2-methylmalate dehydratase large subunit: leuC; 3-isopropylmalate/(R)-2-methylmalate dehydratase small subunit: leuD.
3) 2-Methylmaleate <=> D-erythro-3-Methylmalate. 2-Methylmaleate + H2O <=> D-erythro-3-Methylmalate (R03898, EC 4.2.1.35). Catalysed by 3-isopropylmalate/(R)-2-methylmalate dehydratase large subunit: leuC; 3-isopropylmalate/(R)-2-methylmalate dehydratase small subunit: leuD.
4) D-erythro-3-Methylmalate <=> 2-Oxobutanoate. 2-Oxobutanoate + CO2 + NADH + H+ <=> D-erythro-3-Methylmalate + NAD+ (R00994, EC 1.1.1.85). Catalysed by 3-isopropylmalate dehydrogenase: leuB.

[Reaction sequence 76]
1) Nitrate <=> Nitrite. Nitrite + Acceptor + H2O <=> Nitrate + Reduced acceptor (R00798, EC 1.7.99.-). Catalysed by nitrate reductase / nitrite oxidoreductase, alpha subunit: narG (4412656_03436); nitrate reductase / nitrite oxidoreductase, beta subunit: narY (4412656_03435); nitrate reductase gamma subunit: narX_1 (4412656_03433). Alternatively: Nitrate + Hydroquinone <=> Nitrite + Quinone + H2O (R09497, EC 1.7.5.1). Catalysed by nitrate reductase / nitrite oxidoreductase, alpha subunit: narG; nitrate reductase / nitrite oxidoreductase, beta subunit: narY; nitrate reductase gamma subunit: narX_1.
2) Nitrite <=> Ammonia. Ammonia + 3 NAD+ + 2 H2O <=> Nitrite + 3 NADH + 3 H+ (R00787, EC 1.7.1.15). Catalysed by nitrite reductase (NADH) small subunit: nirD (4412656_02001).

[Reaction sequence 77 (genes listed for only part of it)]
1) Glycine + NAD+ <=> ADP-5-ethyl-4-methylthiazole-2-carboxylate. Reaction R12026. No gene is listed for this step.
2) ADP-5-ethyl-4-methylthiazole-2-carboxylate <=> 2-(2-Carboxy-4-methylthiazol-5-yl)ethyl phosphate. Reaction R10711. No gene is listed for this step.
3) New starting compound: Aminoimidazole ribotide <=> 4-Amino-2-methyl-5-(phosphooxymethyl)pyrimidine. Reaction R03472. No gene is listed for this step.
4) 4-Amino-2-methyl-5-(phosphooxymethyl)pyrimidine <=> 4-Amino-5-hydroxymethyl-2-methylpyrimidine diphosphate. ATP + 4-Amino-2-methyl-5-(phosphooxymethyl)pyrimidine <=> ADP + 4-Amino-5-hydroxymethyl-2-methylpyrimidine diphosphate (R04509, EC 2.7.4.7). Catalysed by hydroxymethylpyrimidine/phosphomethylpyrimidine kinase: thiD (4412656_00506).
5) 4-Amino-5-hydroxymethyl-2-methylpyrimidine diphosphate + 2-(2-Carboxy-4-methylthiazol-5-yl)ethyl phosphate <=> Thiamin monophosphate. 4-Amino-5-hydroxymethyl-2-methylpyrimidine diphosphate + 2-(2-Carboxy-4-methylthiazol-5-yl)ethyl phosphate <=> Thiamin monophosphate + Diphosphate + CO2 (R10712, EC 2.5.1.3). Catalysed by thiamine-phosphate pyrophosphorylase: thiE (4412656_00490).
6) Thiamin monophosphate <=> Thiamin diphosphate. ATP + Thiamin monophosphate <=> ADP + Thiamin diphosphate (R00617, EC 2.7.4.16). Catalysed by thiamine-monophosphate kinase: thiL (4412656_01569).

[Reaction sequence 78 (genes listed for only part of it)]
1) 5-(2-Hydroxyethyl)-4-methylthiazole <=> 4-Methyl-5-(2-phosphooxyethyl)thiazole. Reaction R04448. No gene is listed for this step.
2) New starting compound: 4-Amino-5-hydroxymethyl-2-methylpyrimidine <=> 4-Amino-2-methyl-5-(phosphooxymethyl)pyrimidine. ATP + 4-Amino-5-hydroxymethyl-2-methylpyrimidine <=> ADP + 4-Amino-2-methyl-5-(phosphooxymethyl)pyrimidine (R03471, EC 2.7.1.49). Catalysed by hydroxymethylpyrimidine/phosphomethylpyrimidine kinase: thiD.
3) 4-Amino-2-methyl-5-(phosphooxymethyl)pyrimidine <=> 4-Amino-5-hydroxymethyl-2-methylpyrimidine diphosphate. Reaction R04509 (thiD), as in step 4 of reaction sequence 77.
4) 4-Amino-5-hydroxymethyl-2-methylpyrimidine diphosphate + 4-Methyl-5-(2-phosphooxyethyl)thiazole <=> Thiamin monophosphate. 4-Amino-5-hydroxymethyl-2-methylpyrimidine diphosphate + 4-Methyl-5-(2-phosphooxyethyl)thiazole <=> Diphosphate + Thiamin monophosphate (R03223, EC 2.5.1.3). Catalysed by thiamine-phosphate pyrophosphorylase: thiE.

[Reaction sequence 79 (genes listed for only part of it)]
1) L-Arginine <=> Agmatine. Reaction R00566. No gene is listed for this step.
2) Agmatine <=> Putrescine. Agmatine + H2O <=> Putrescine + Urea (R01157, EC 3.5.3.11). Catalysed by agmatinase: gbh (4412656_00181).
3) New starting compound: S-Adenosyl-L-methionine <=> S-Adenosylmethioninamine. Reaction R00178. No gene is listed for this step.
4) S-Adenosylmethioninamine + Putrescine <=> Spermidine. S-Adenosylmethioninamine + Putrescine <=> 5'-Methylthioadenosine + Spermidine (R01920, EC 2.5.1.16). Catalysed by spermidine synthase: speE (4412656_01532).

[Reaction sequence 80 (genes listed for only part of it)]
1) Putrescine <=> N-Acetylputrescine. Reaction R01156. No gene is listed for this step.
2) N-Acetylputrescine <=> N4-Acetylaminobutanal. N-Acetylputrescine + H2O + Oxygen <=> N4-Acetylaminobutanal + Ammonia + Hydrogen peroxide (R04025, EC 1.4.3.4). Catalysed by monoamine oxidase: puo_1 (4412656_01325), puo_2 (4412656_02369).
3) N4-Acetylaminobutanal <=> 4-Acetamidobutanoate. N4-Acetylaminobutanal + NAD+ + H2O <=> 4-Acetamidobutanoate + NADH + H+ (R05050, EC 1.2.1.3). Catalysed by aldehyde dehydrogenase (NAD+): calB_1 (4412656_00126), 4412656_00234, calB_2 (4412656_00421), 4412656_00732, aldA_1 (4412656_00744), 4412656_00804, aldA_2 (4412656_01271), 4412656_01439, 4412656_01646, aldA_2 (4412656_02174), aldA_3 (4412656_02486), 4412656_02917, 4412656_03012, aldA_4 (4412656_03209), betB (4412656_03233), 4412656_03239, 4412656_03345, 4412656_03820, aldA_5 (4412656_03984).
4) 4-Acetamidobutanoate <=> 4-Aminobutanoate. Reaction R01987. No gene is listed for this step.

[Reaction sequence 81]
1) Starch <=> D-Glucose 1-phosphate. Starch + Orthophosphate <=> Amylose + D-Glucose 1-phosphate (R02111, EC 2.4.1.1). Catalysed by glycogen phosphorylase: 4412656_03149; 4-alpha-glucanotransferase: malQ (4412656_02229).
2) D-Glucose 1-phosphate <=> D-Glucose 6-phosphate (R08639, EC 5.4.2.2). Catalysed by phosphoglucomutase: pgm.

[Reaction sequence 82 (genes listed for only part of it)]
1) GMP <=> Guanosine. GMP + H2O <=> Guanosine + Orthophosphate (R01227, EC 3.1.3.5). Catalysed by 5'/3'-nucleotidase: surE.
2) Guanosine <=> Guanine. Guanosine + Orthophosphate <=> Guanine + alpha-D-Ribose 1-phosphate (R02147, EC 2.4.2.1). Catalysed by purine-nucleoside phosphorylase: punA; purine-nucleoside/S-methyl-5'-thioadenosine phosphorylase / adenosine deaminase: yfiH.
3) Guanine <=> Xanthine. Reaction R01676. No gene is listed for this step.
4) Xanthine <=> Urate. Reaction R02103 or R02107. No gene is listed for this step.

[Further reactions]
* (25R)-3alpha,7alpha,12alpha-Trihydroxy-5beta-cholestan-26-oyl-CoA <=> (25S)-3alpha,7alpha,12alpha-Trihydroxy-5beta-cholestan-26-oyl-CoA (R08734, EC 5.1.99.4). Catalysed by alpha-methylacyl-CoA racemase: frc_17 (4412656_03457).
* (25R)-3alpha,7alpha-Dihydroxy-5beta-cholestanoyl-CoA <=> (25S)-3alpha,7alpha-Dihydroxy-5beta-cholestanoyl-CoA (R08739, EC 5.1.99.4). Catalysed by alpha-methylacyl-CoA racemase: frc_17.
* Obtusifoliol <=> 4alpha-Methyl-5alpha-ergosta-8,14,24(28)-trien-3beta-ol. Obtusifoliol + 3 [Reduced NADPH---hemoprotein reductase] + 3 Oxygen <=> 4alpha-Methyl-5alpha-ergosta-8,14,24(28)-trien-3beta-ol + Formate + 3 [Oxidized NADPH---hemoprotein reductase] + 4 H2O (R05731, EC 1.14.14.154). Catalysed by sterol 14alpha-demethylase: 4412656_03988.
* 3-Hydroxypropionyl-CoA <=> Propenoyl-CoA. 3-Hydroxypropionyl-CoA <=> Propenoyl-CoA + H2O (R03045, EC 4.2.1.17). Catalysed by enoyl-CoA hydratase: 4412656_01502, echA8_16, 4412656_02952, echA8_25; 3-hydroxyacyl-CoA dehydrogenase / enoyl-CoA hydratase / 3-hydroxybutyryl-CoA epimerase: fadJ.
* Propenoyl-CoA <=> Propanoyl-CoA. Propanoyl-CoA + NADP+ <=> Propenoyl-CoA + NADPH + H+ (R00919, EC 1.3.1.-). Catalysed by acrylyl-CoA reductase (NADPH): yhfP (4412656_01366).
* 2-Methylfumaryl-CoA <=> 3-Methylfumaryl-CoA (R09283, EC 5.4.1.3). Catalysed by 2-methylfumaryl-CoA isomerase: frc_7 (4412656_01628).
* Lanosterol <=> 4,4-Dimethyl-5alpha-cholesta-8,14,24-trien-3beta-ol. Lanosterol + 3 [Reduced NADPH---hemoprotein reductase] + 3 Oxygen <=> 4,4-Dimethyl-5alpha-cholesta-8,14,24-trien-3beta-ol + Formate + 3 [Oxidized NADPH---hemoprotein reductase] + 4 H2O (R05640, EC 1.14.14.154). Catalysed by sterol 14alpha-demethylase: 4412656_03988.
* OPC8-CoA <=> trans-2-Enoyl-OPC8-CoA. OPC8-CoA + FAD <=> trans-2-Enoyl-OPC8-CoA + FADH2 (R07888, EC 1.3.3.6). Catalysed by acyl-CoA oxidase: 4412656_01736.
* 3-Oxo-OPC8-CoA <=> OPC6-CoA. OPC6-CoA + Acetyl-CoA <=> CoA + 3-Oxo-OPC8-CoA (R07891, EC 2.3.1.16). Catalysed by acetyl-CoA acyltransferase: paaJ, fadA_2, fadA6_2, fadA_3, fadA5, pcaF_5.
* OPC6-CoA <=> trans-2-Enoyl-OPC6-CoA. OPC6-CoA + FAD <=> trans-2-Enoyl-OPC6-CoA + FADH2 (R07892, EC 1.3.3.6). Catalysed by acyl-CoA oxidase: 4412656_01736.
* 3-Oxo-OPC6-CoA <=> OPC4-CoA. OPC4-CoA + Acetyl-CoA <=> CoA + 3-Oxo-OPC6-CoA (R07895, EC 2.3.1.16). Catalysed by acetyl-CoA acyltransferase: paaJ, fadA_2, fadA6_2, fadA_3, fadA5, pcaF_5.
* OPC4-CoA <=> trans-2-Enoyl-OPC4-CoA. OPC4-CoA + FAD <=> trans-2-Enoyl-OPC4-CoA + FADH2 (R07896, EC 1.3.3.6). Catalysed by acyl-CoA oxidase: 4412656_01736.
* 3-Oxo-OPC4-CoA <=> (+)-7-Isojasmonic acid CoA. (+)-7-Isojasmonic acid CoA + Acetyl-CoA <=> CoA + 3-Oxo-OPC4-CoA (R07899, EC 2.3.1.16). Catalysed by acetyl-CoA acyltransferase: paaJ, fadA_2, fadA6_2, fadA_3, fadA5, pcaF_5.
* (2S)-Ethylmalonyl-CoA <=> (2R)-Ethylmalonyl-CoA (R09979, EC 5.1.99.1). Catalysed by methylmalonyl-CoA/ethylmalonyl-CoA epimerase: 4412656_03155.
* 2-Oxoglutarate <=> L-Glutamate. L-Glutamate + NADP+ + H2O <=> 2-Oxoglutarate + Ammonia + NADPH + H+ (R00248, EC 1.4.1.13, 1.4.1.4). Catalysed by glutamate dehydrogenase (NADP+): gdhA (4412656_03653); glutamate synthase (NADPH) large chain: gltB (4412656_04462); glutamate synthase (NADPH) small chain: gltD (4412656_04461).
* D-Erythrose 4-phosphate + Glycerone phosphate <=> Sedoheptulose 1,7-bisphosphate. Sedoheptulose 1,7-bisphosphate <=> Glycerone phosphate + D-Erythrose 4-phosphate (R01829, EC 4.1.2.13). Catalysed by fructose-bisphosphate aldolase, class I: fda.
* 5'-Methylthioadenosine <=> S-Methyl-5-thio-D-ribose 1-phosphate. 5'-Methylthioadenosine + Orthophosphate <=> Adenine + S-Methyl-5-thio-D-ribose 1-phosphate (R01402, EC 2.4.2.28). Catalysed by 5'-methylthioadenosine phosphorylase: mtnP (4412656_00633); purine-nucleoside/S-methyl-5'-thioadenosine phosphorylase / adenosine deaminase: yfiH.
* Cobalt-sirohydrochlorin <=> Cobalt-factor III. Cobalt-sirohydrochlorin + S-Adenosyl-L-methionine <=> Cobalt-factor III + S-Adenosyl-L-homocysteine (R05808, EC 2.1.1.151). Catalysed by precorrin-2 C20-methyltransferase / precorrin-3B C17-methyltransferase: cobI_1.
* Cobalt-precorrin 4 <=> Cobalt-precorrin 5A. Cobalt-precorrin 4 + S-Adenosyl-L-methionine <=> Cobalt-precorrin 5A + S-Adenosyl-L-homocysteine (R05810, EC 2.1.1.271). Catalysed by precorrin-4/cobalt-precorrin-4 C11-methyltransferase: cobM.
* Cobalt-precorrin 6 <=> Cobalt-dihydro-precorrin 6. Cobalt-precorrin 6 + NADH + H+ <=> Cobalt-dihydro-precorrin 6 + NAD+ (R05812, EC 1.3.1.106). Catalysed by precorrin-6A/cobalt-precorrin-6A reductase: cobK.
* Cobalt-dihydro-precorrin 6 <=> Cobalt-precorrin 7. Cobalt-dihydro-precorrin 6 + S-Adenosyl-L-methionine <=> Cobalt-precorrin 7 + S-Adenosyl-L-homocysteine + CO2 (R07774, EC 2.1.1.196). Catalysed by precorrin-6B C5,15-methyltransferase / cobalt-precorrin-6B C5,C15-methyltransferase: cobL.
* Cobalt-precorrin 7 <=> Cobalt-precorrin 8. Cobalt-precorrin 7 + S-Adenosyl-L-methionine <=> Cobalt-precorrin 8 + S-Adenosyl-L-homocysteine (R07775, EC 2.1.1.289). Catalysed by precorrin-6B C5,15-methyltransferase / cobalt-precorrin-6B C5,C15-methyltransferase: cobL.
* Cobalt-precorrin 8 <=> Cobyrinate (R05814, EC 5.4.99.60). Catalysed by precorrin-8X/cobalt-precorrin-8 methylmutase: cobH.
* Cobyrinate <=> Cob(II)yrinate a,c diamide. Cobyrinate + 2 L-Glutamine + 2 ATP + 2 H2O <=> Cob(II)yrinate a,c diamide + 2 L-Glutamate + 2 ADP + 2 Orthophosphate (R05815, EC 6.3.5.11). Catalysed by cobyrinic acid a,c-diamide synthase: cobB_1.
* Geranylgeranyl diphosphate <=> Prephytoene diphosphate. 2 Geranylgeranyl diphosphate <=> Diphosphate + Prephytoene diphosphate (R02065, EC 2.5.1.32). Catalysed by 15-cis-phytoene synthase: crtM (4412656_00244).

This pathway is Metabolic pathways - Mycolicibacterium thermoresistibile.
KEGG pathway mthn01100
